Starch and sucrose metabolism in Escherichia coli 2853500
Subsystem of AGORA2 Escherichia coli 2853500, a genome-scale metabolic model of Escherichia coli 2853500, version 2.01. It holds 25 reactions and 31 genes.

reaction | equation | compartment | EC | gene rule | PMID
BGLA: 1,4-beta-D-Glucan glucohydrolase | cellobiose + Water => 2 D-glucose | cytosol | 3.2.1.21 | WP_001390409.1 | -
MADGBG: beta-glucosidase (methyl-alpha-D-glucoside) | Water + alpha-Methyl-D-glucoside <=> D-glucose + methanol | cytosol | 3.2.1.21 | WP_001390409.1 | -
MBDGBG: beta-glucosidase | Water + beta-Methylglucoside <=> D-glucose + methanol | cytosol | 3.2.1.21 | WP_001390409.1 | -
S1FBFRCTSLT: Sucrose:sucrose 1F-beta-D-fructosyltransferase | 2 Sucrose <=> 1F-beta-D-Fructosylsucrose + D-glucose | cytosol | - | WP_001297200.1 or EC2853500_RS17505 | -
CELLBK: beta-glucoside kinase, cellobiose kinase | ATP + cellobiose => 6-Phospho-beta-D-glucosyl-(1,4)-D-glucose + ADP + proton | cytosol | - | EC2853500_RS0124410 or WP_001116555.1 | -
GLCS1: glycogen synthase (ADPGlc) | ADP alpha-D-glucoside(2-) => ADP + Glycogen + proton | cytosol | 2.4.1.21 | EC2853500_RS04815 | -
GLCP: glycogen phosphorylase | Glycogen + hydrogenphosphate => D-Glucose 1-phosphate | cytosol | - | (WP_001712920.1 or EC2853500_RS04885) or (WP_000993455.1 or EC2853500_RS04820) | -
G16BPSi: 3 phospho D glyceroyl phosphate alpha D glucose 1 phosphate 6 phosphotransferase | 3-Phospho-D-glyceroyl phosphate + D-Glucose 1-phosphate => 3-Phospho-D-glycerate + Alpha-D-Glucose 1,6-bisphosphate | cytosol | - | EC2853500_RS18985 | -
G1PPTi: D Glucose 1 phosphate D glucose 1 phosphate 6 phosphotransferase irreversible | 2 D-Glucose 1-phosphate + proton => Alpha-D-Glucose 1,6-bisphosphate + D-glucose | cytosol | - | WP_001296796.1 | -
MLTP1: Maltodextrin phosphorylase (maltopentaose) | maltopentaose + hydrogenphosphate <=> D-Glucose 1-phosphate + Maltotetraose | cytosol | 2.4.1.1 | WP_001712920.1 or EC2853500_RS04885 | -
MLTP2: Maltodextrin phosphorylase (maltohexaose) | Maltohexaose + hydrogenphosphate <=> D-Glucose 1-phosphate + maltopentaose | cytosol | 2.4.1.1 | WP_001712920.1 or EC2853500_RS04885 | -
MLTP3: Maltodextrin phosphorylase (maltoheptaose) | maltoheptaose + hydrogenphosphate <=> D-Glucose 1-phosphate + Maltohexaose | cytosol | 2.4.1.1 | EC2853500_RS04885 or WP_001712920.1 | -
AMALT4: Amylomaltase (maltohexaose) | Maltose + Maltohexaose => D-glucose + maltoheptaose | cytosol | 2.4.1.25 | EC2853500_RS04890 | -
AMALT3: Amylomaltase (maltopentaose) | Maltose + maltopentaose => D-glucose + Maltohexaose | cytosol | 2.4.1.25 | EC2853500_RS04890 | -
AMALT2: Amylomaltase (maltotetraose) | Maltose + Maltotetraose => D-glucose + maltopentaose | cytosol | 2.4.1.25 | EC2853500_RS04890 | -
MALT6PH: maltose-6-phosphate hydrolase | Water + Maltose 6-phosphate => D-Glucose 6-phosphate + D-glucose | cytosol | 3.2.1.122 | - | -
TRE6PS: alpha,alpha-trehalose-phosphate synthase (UDP-forming) | D-Glucose 6-phosphate + UDPglucose => proton + alpha,alpha-Trehalose 6-phosphate + UDP | cytosol | 2.4.1.15 | EC2853500_RS13195 | -
TRE6PH: trehalose-6-phosphate hydrolase | Water + alpha,alpha-Trehalose 6-phosphate => D-Glucose 6-phosphate + D-glucose | cytosol | 3.2.1.93 | EC2853500_RS00795 | -
TRE6PP: trehalose-phosphatase | Water + alpha,alpha-Trehalose 6-phosphate => hydrogenphosphate + Trehalose | cytosol | 3.1.3.12 | EC2853500_RS13190 | -
MTI: maltose trehalose isomerase | Trehalose <=> Maltose | cytosol | 5.4.99.16 | EC2853500_RS07005 or WP_000064241.1 | -
AMALT1: Amylomaltase (maltotriose) | Maltose + maltotriose => D-glucose + Maltotetraose | cytosol | 2.4.1.25 | EC2853500_RS04890 | -
MALT: Alpha-Glucosidase | Water + Maltose => 2 D-glucose | cytosol | 3.2.1.20 | (WP_000380843.1 or WP_000695453.1) or EC2853500_RS20655 or (EC2853500_RS18750 or WP_000648991.1) | -
MALTATr: maltose O-acetyltransferase | Acetyl-CoA + Maltose <=> Acetyl-maltose + Coenzyme A | cytosol | 2.3.1.79 | EC2853500_RS20365 or WP_000102578.1 | -
TREH: Alpha, Alpha-Trehalase | Water + Trehalose => 2 D-glucose | cytosol | 3.2.1.28 | (EC2853500_RS15175 or WP_000934218.1) or EC2853500_RS04355 or (WP_000945889.1 or EC2853500_RS15485) | -
UDPGP: UDPglucose Pyrophosphohydrolase | Water + UDPglucose => D-Glucose 1-phosphate + 2 proton + UMP | cytosol | 3.6.1.45, 3.6.1.8, 3.6.1.9 | EC2853500_RS20260 | -

Genes: EC2853500_RS04890, WP_001390409.1, EC2853500_RS0124410, WP_001116555.1, EC2853500_RS18985, WP_001296796.1, WP_001712920.1, EC2853500_RS04885, WP_000993455.1, EC2853500_RS04820, EC2853500_RS04815, WP_000380843.1, WP_000695453.1, EC2853500_RS20655, EC2853500_RS18750, WP_000648991.1, EC2853500_RS20365, WP_000102578.1, EC2853500_RS07005, WP_000064241.1, WP_001297200.1, EC2853500_RS17505, EC2853500_RS00795, EC2853500_RS13190, EC2853500_RS13195, EC2853500_RS15175, WP_000934218.1, EC2853500_RS04355, WP_000945889.1, EC2853500_RS15485, EC2853500_RS20260